L_lactis_3A (DriesClose/Validation-PaRMMoSaHN): ethylene glycol degradation
Organism: an organism or community that the file does not name
4 reactions and 1 gene.

- NAD + 1,2-Ethanediol <-> H+ + NADH + Glycolaldehyde in the cytosol. 1,2-Ethanediol:NAD+ oxidoreductase (EC 1.1.1.77), encoded by EABAIN_11850.
- NAD + 1,2-Propanediol <-> H+ + NADH + L-Lactaldehyde in the cytosol. Propane-1,2-diol:NAD+ oxidoreductase (EC 1.1.1.77), encoded by EABAIN_11850.
- NAD + (2S)-propane-1,2-diol <-> H+ + NADH + L-Lactaldehyde in the cytosol. (S)-Propane-1,2-diol:NAD+ oxidoreductase (EC 1.1.1.77), encoded by EABAIN_11850.
- NAD + (R)-1,2-Propanediol <-> H+ + NADH + D-Lactaldehyde in the cytosol. (R)-Propane-1,2-diol:NAD+ oxidoreductase (EC 1.1.1.77), encoded by EABAIN_11850.